Citrate cycle (TCA cycle) in Pseudodesulfovibrio mercurii
Subsystem of KBase model GCF_000189295.2, a genome-scale metabolic model of Pseudodesulfovibrio mercurii. It holds 7 reactions and 9 genes.
The model file names no subsystems; reactions are grouped by the subsystem or pathway that their identifiers have in BiGG, VMH, KEGG or MetaCyc, so a group may be only a fragment of its pathway.

1. Succinate:CoA ligase (ADP-forming), EC 6.2.1.5
   ATP + CoA + Succinate <-> ADP + Phosphate + Succinyl-CoA  (cytosol)
   Genes: DND132_RS02100
   KEGG R00405

2. (S)-malate hydro-lyase (fumarate-forming), EC 4.2.1.2
   L-Malate <-> H2O + Fumarate  (cytosol)
   Genes: (DND132_RS14510 and DND132_RS04170 and DND132_RS04165 and DND132_RS14505) or DND132_RS10910
   KEGG R01082

3. Isocitrate:NADP+ oxidoreductase (decarboxylating), EC 1.1.1.42
   NADP + Isocitrate <-> NADPH + H+ + Oxalosuccinate  (cytosol)
   Genes: DND132_RS16350
   KEGG R01899

4. oxalosuccinate carboxy-lyase (2-oxoglutarate-forming), EC 1.1.1.42, 4.1.1.-
   H+ + Oxalosuccinate -> CO2 + 2-Oxoglutarate  (cytosol)
   Genes: DND132_RS16350
   KEGG R00268

5. isocitrate hydro-lyase (cis-aconitate-forming), EC 4.2.1.3
   Isocitrate <-> H2O + cis-Aconitate  (cytosol)
   Genes: DND132_RS13260
   KEGG R01900

6. citrate hydro-lyase (cis-aconitate-forming), EC 4.2.1.3, 4.2.1.4
   Citrate <-> H2O + cis-Aconitate  (cytosol)
   Genes: DND132_RS13260
   KEGG R01325

7. acetyl-CoA:oxaloacetate C-acetyltransferase (thioester-hydrolysing), EC 2.3.3.1, 2.3.3.16, 2.3.3.3
   H2O + Acetyl-CoA + Oxaloacetate -> CoA + H+ + Citrate  (cytosol)
   Genes: DND132_RS05905
   KEGG R00351

Genes: DND132_RS16350, DND132_RS02100, DND132_RS14510, DND132_RS04170, DND132_RS04165, DND132_RS14505, DND132_RS10910, DND132_RS13260, DND132_RS05905